gondoate biosynthesis (anaerobic) in an organism or community that the file does not name
Subsystem of GCA_051201525.1 (dienerlab/2026_strain_course), a genome-scale metabolic model of an organism or community that the file does not name. It holds 75 reactions and 3 genes.

1. Dodecanoyl-[acyl-carrier protein]:malonyl-CoA C-acyltransferase(decarboxylating, oxoacyl- and enoyl-reducing) (rxn05324_c0), EC 1.3.1.9
   H+ + NADH + (2E)-Dodecenoyl-[acp] -> NAD + Dodecanoyl-ACP  (cytosol)
   Genes: CP170812_1_1158

2. dodecanoyl-[acyl-carrier-protein]:malonyl-[acyl-carrier-protein] C-acyltransferase (decarboxylating) (rxn05345_c0), EC 2.3.1.179, 2.3.1.41
   H+ + Dodecanoyl-ACP + Malonyl-acyl-carrierprotein- -> CO2 + 3-oxotetradecanoyl-acp + ACP  (cytosol)
   Genes: CP170812_1_1157 or CP170812_1_1162

3. (3R)-3-Hydroxytetradecanoyl-[acyl-carrier-protein]:NADP+ oxidoreductase (rxn05342_c0), EC 1.1.1.100
   NADP + HMA <-> H+ + NADPH + 3-oxotetradecanoyl-acp  (cytosol)

4. (3R)-3-Hydroxybutanoyl-[acyl-carrier-protein] hydro-lyase (rxn05329_c0), EC 4.2.1.59
   (R)-3-Hydroxybutanoyl-[acyl-carrier protein] -> H2O + But-2-enoyl-[acyl-carrier protein]  (cytosol)

5. Butyryl-[acyl-carrier protein]:malonyl-CoA C-acyltransferase(decarboxylating, oxoacyl- and enoyl-reducing) (rxn05322_c0), EC 1.3.1.9
   H+ + NADH + But-2-enoyl-[acyl-carrier protein] -> NAD + Butyryl-ACP  (cytosol)
   Genes: CP170812_1_1158

6. butyryl-[acyl-carrier protein]:malonyl-[acyl-carrier-protein] C-acyltransferase (decarboxylating) (rxn05346_c0), EC 2.3.1.179, 2.3.1.41
   H+ + Butyryl-ACP + Malonyl-acyl-carrierprotein- -> CO2 + 3-Oxohexanoyl-[acp] + ACP  (cytosol)
   Genes: CP170812_1_1157 or CP170812_1_1162

7. (3R)-3-Hydroxyhexanoyl-[acyl-carrier-protein]:NADP+ oxidoreductase (rxn05337_c0), EC 1.1.1.100
   NADP + D-3-Hydroxyhexanoyl-[acp] <-> H+ + NADPH + 3-Oxohexanoyl-[acp]  (cytosol)

8. 3-hydroxyacyl-[acyl-carrier-protein] dehydratase (n-C4:0) (rxn07981_c0), EC 4.2.1.59
   (R)-3-Hydroxyacyl-[acyl-carrier protein] <-> H2O + But-2-enoyl-[acyl-carrier protein]  (cytosol)

9. (3R)-3-Hydroxybutanoyl-[acyl-carrier-protein] hydro-lyase (rxn05330_c0), EC 4.2.1.59
   D-3-Hydroxyhexanoyl-[acp] <-> H2O + (2E)-Hexenoyl-[acp]  (cytosol)

10. Hexanoyl-[acyl-carrier protein]:malonyl-CoA C-acyltransferase(decarboxylating, oxoacyl- and enoyl-reducing) (rxn05326_c0), EC 1.3.1.9
   H+ + NADH + (2E)-Hexenoyl-[acp] -> NAD + Hexanoyl-ACP  (cytosol)
   Genes: CP170812_1_1158

11. hexanoyl-[acyl-carrier protein]:malonyl-[acyl-carrier-protein] C-acyltransferase (decarboxylating) (rxn05350_c0), EC 2.3.1.179, 2.3.1.41
   H+ + Hexanoyl-ACP + Malonyl-acyl-carrierprotein- -> CO2 + 3-oxooctanoyl-acp + ACP  (cytosol)
   Genes: CP170812_1_1157 or CP170812_1_1162

12. (3R)-3-Hydroxyoctanoyl-[acyl-carrier-protein]:NADP+ oxidoreductase (rxn05341_c0), EC 1.1.1.100
   NADP + (R)-3-Hydroxyoctanoyl-[acyl-carrier protein] <-> H+ + NADPH + 3-oxooctanoyl-acp  (cytosol)

13. (3R)-3-Hydroxypalmitoyl-[acyl-carrier-protein] hydro-lyase (rxn05332_c0), EC 4.2.1.59
   R-3-hydroxypalmitoyl-acyl-carrierprotein- <-> H2O + (2E)-Hexadecenoyl-[acp]  (cytosol)

14. Hexadecanoyl-[acyl-carrier protein]:malonyl-CoA C-acyltransferase(decarboxylating, oxoacyl- and enoyl-reducing) (rxn05328_c0), EC 1.3.1.9
   H+ + NADH + (2E)-Hexadecenoyl-[acp] -> NAD + hexadecanoyl-acp  (cytosol)
   Genes: CP170812_1_1158

15. trans hexadecenoyl-[acp] reductase (rxn08392_c0), EC 1.3.1.9
   H+ + NADH + (2E)-Hexadecenoyl-[acp] -> NAD + Palmitoyl-ACP  (cytosol)
   Genes: CP170812_1_1158

16. 3-oxoacyl-[acyl-carrier-protein] synthase (n-C18:0) (rxn08001_c0), EC 2.3.1.179, 2.3.1.41
   H+ + Malonyl-acyl-carrierprotein- + Palmitoyl-ACP -> CO2 + ACP + 3-Oxooctadecanoyl-[acyl-carrier protein]  (cytosol)
   Genes: CP170812_1_1162

17. 3-oxoacyl-[acyl-carrier-protein] reductase (n-C18:0) (rxn07992_c0), EC 1.1.1.100
   H+ + NADPH + 3-Oxooctadecanoyl-[acyl-carrier protein] <-> NADP + R-3-Hydroxyoctadecanoyl-acyl-carrierprotein-  (cytosol)

18. 3-hydroxyacyl-[acyl-carrier-protein] dehydratase (n-C18:0) (rxn07979_c0), EC 4.2.1.59
   R-3-Hydroxyoctadecanoyl-acyl-carrierprotein- -> H2O + trans-octadec-2-enoyl-[acyl-carrier protein]  (cytosol)

19. (3R)-3-Hydroxybutanoyl-[acyl-carrier-protein] hydro-lyase (rxn05334_c0), EC 4.2.1.59
   (R)-3-Hydroxyoctanoyl-[acyl-carrier protein] -> H2O + (2E)-Octenoyl-[acp]  (cytosol)

20. Octanoyl-[acyl-carrier protein]:malonyl-CoA C-acyltransferase(decarboxylating, oxoacyl- and enoyl-reducing) (rxn05325_c0), EC 1.3.1.9
   H+ + NADH + (2E)-Octenoyl-[acp] -> NAD + Octanoyl-ACP  (cytosol)
   Genes: CP170812_1_1158

21. Octanoyl-[acyl-carrier protein]:malonyl-[acyl-carrier-protein] C-acyltransferase (decarboxylating) (rxn05343_c0), EC 2.3.1.179, 2.3.1.41
   H+ + Octanoyl-ACP + Malonyl-acyl-carrierprotein- -> CO2 + 3-oxodecanoyl-acp + ACP  (cytosol)
   Genes: CP170812_1_1157 or CP170812_1_1162

22. (3R)-3-Hydroxydecanoyl-[acyl-carrier-protein]:NADP+ oxidoreductase (rxn05338_c0), EC 1.1.1.100
   H+ + NADPH + 3-oxodecanoyl-acp -> NADP + (R)-3-Hydroxydecanoyl-[acyl-carrier protein]  (cytosol)

23. (3R)-3-Hydroxybutanoyl-[acyl-carrier-protein] hydro-lyase (rxn05333_c0), EC 4.2.1.59
   (R)-3-Hydroxydecanoyl-[acyl-carrier protein] <-> H2O + (2E)-Decenoyl-[acp]  (cytosol)

24. Decanoyl-[acyl-carrier protein]:malonyl-CoA C-acyltransferase(decarboxylating, oxoacyl- and enoyl-reducing) (rxn05327_c0), EC 1.3.1.9
   H+ + NADH + (2E)-Decenoyl-[acp] -> NAD + Decanoyl-ACP  (cytosol)
   Genes: CP170812_1_1158

25. Decanoyl-[acyl-carrier protein]:malonyl-[acyl-carrier-protein] C-acyltransferase (decarboxylating) (rxn05348_c0), EC 2.3.1.179, 2.3.1.41
   H+ + Decanoyl-ACP + Malonyl-acyl-carrierprotein- -> CO2 + 3-oxododecanoyl-acp + ACP  (cytosol)
   Genes: CP170812_1_1157 or CP170812_1_1162

26. (3R)-3-Hydroxydodecanoyl-[acyl-carrier-protein]:NADP+ oxidoreductase (rxn05340_c0), EC 1.1.1.100
   NADP + D-3-Hydroxydodecanoyl-[acp] <-> H+ + NADPH + 3-oxododecanoyl-acp  (cytosol)

27. (3R)-3-Hydroxypalmitoyl-[acyl-carrier-protein] hydro-lyase (rxn05335_c0), EC 4.2.1.59
   HMA <-> H2O + (2E)-Tetradecenoyl-[acp]  (cytosol)

28. Tetradecanoyl-[acyl-carrier protein]:malonyl-CoA C-acyltransferase(decarboxylating, oxoacyl- and enoyl-reducing) (rxn05323_c0), EC 1.3.1.9
   H+ + NADH + (2E)-Tetradecenoyl-[acp] -> NAD + Myristoyl-ACP  (cytosol)
   Genes: CP170812_1_1158

29. Tetradecanoyl-[acyl-carrier protein]:malonyl-[acyl-carrier-protein] C-acyltransferase (decarboxylating) (rxn05344_c0), EC 2.3.1.179, 2.3.1.41
   H+ + Myristoyl-ACP + Malonyl-acyl-carrierprotein- -> CO2 + 3-oxohexadecanoyl-acp + ACP  (cytosol)
   Genes: CP170812_1_1157 or CP170812_1_1162

30. (3R)-3-Hydroxypalmitoyl-[acyl-carrier-protein]:NADP+ oxidoreductase (rxn05336_c0), EC 1.1.1.100
   NADP + R-3-hydroxypalmitoyl-acyl-carrierprotein- <-> H+ + NADPH + 3-oxohexadecanoyl-acp  (cytosol)

31. (3R)-3-Hydroxybutanoyl-[acyl-carrier protein]:NADP+ oxidoreductase (rxn05339_c0), EC 1.1.1.100
   NADP + (R)-3-Hydroxybutanoyl-[acyl-carrier protein] <-> H+ + NADPH + Acetoacetyl-ACP  (cytosol)

32. Acyl-[acyl-carrier-protein]:malonyl-[acyl-carrier-protein] C-acyltransferase (decarboxylating) (rxn05347_c0), EC 2.3.1.179, 2.3.1.41
   H+ + Malonyl-acyl-carrierprotein- + Acetyl-ACP -> CO2 + Acetoacetyl-ACP + ACP  (cytosol)
   Genes: CP170812_1_1157 or CP170812_1_1162

33. 4-methyl-3-oxo-hexanoyl-ACP:NADP+ oxidoreductase (rxn05360_c0), EC 1.1.1.100
   H+ + NADPH + 4-methyl-3-oxo-hexanoyl-ACP <-> NADP + 4-methyl-3-hydroxy-hexanoyl-ACP  (cytosol)

34. 6-methyl-3-oxo-octanoyl-ACP:NADP+ oxidoreductase (rxn05364_c0), EC 1.1.1.100
   H+ + NADPH + 6-methyl-3-oxo-octanoyl-ACP <-> NADP + 6-methyl-3-hydroxy-octanoyl-ACP  (cytosol)

35. 8-methyl-3-oxo-decanoyl-ACP:NADP+ oxidoreductase (rxn05368_c0), EC 1.1.1.100
   H+ + NADPH + 8-methyl-3-oxo-decanoyl-ACP <-> NADP + 8-methyl-3-hydroxy-decanoyl-ACP  (cytosol)

36. 10-methyl-3-oxo-dodecanoyl-ACP:NADP+ oxidoreductase (rxn05372_c0), EC 1.1.1.100
   H+ + NADPH + 10-methyl-3-oxo-dodecanoyl-ACP <-> NADP + 10-methyl-3-hydroxy-dodecanoyl-ACP  (cytosol)

37. 12-methyl-3-oxo-tetra-decanoyl-ACP:NADP+ oxidoreductase (rxn05376_c0), EC 1.1.1.100
   H+ + NADPH + 12-methyl-3-oxo-tetra-decanoyl-ACP <-> NADP + 12-methyl-3-hydroxy-tetra-decanoyl-ACP  (cytosol)

38. 14-methyl-3-oxo-hexa-decanoyl-ACP:NADP+ oxidoreductase (rxn05380_c0), EC 1.1.1.100
   H+ + NADPH + 14-methyl-3-oxo-hexa-decanoyl-ACP <-> NADP + 14-methyl-3-hydroxy-hexa-decanoyl-ACP  (cytosol)

39. 5-methyl-3-oxo-hexanoyl-ACP:NADP+ oxidoreductase (rxn05385_c0), EC 1.1.1.100
   H+ + NADPH + 5-methyl-3-oxo-hexanoyl-ACP <-> NADP + 5-methyl-3-hydroxy-hexanoyl-ACP  (cytosol)

40. 7-methyl-3-oxo-octanoyl-ACP:NADP+ oxidoreductase (rxn05389_c0), EC 1.1.1.100
   H+ + NADPH + 7-methyl-3-oxo-octanoyl-ACP <-> NADP + 7-methyl-3-hydroxy-octanoyl-ACP  (cytosol)

41. 9-methyl-3-oxo-decanoyl-ACP:NADP+ oxidoreductase (rxn05393_c0), EC 1.1.1.100
   H+ + NADPH + 9-methyl-3-oxo-decanoyl-ACP <-> NADP + 9-methyl-3-hydroxy-decanoyl-ACP  (cytosol)

42. 11-methyl-3-oxo-dodecanoyl-ACP:NADP+ oxidoreductase (rxn05397_c0), EC 1.1.1.100
   H+ + NADPH + 11-methyl-3-oxo-dodecanoyl-ACP <-> NADP + 11-methyl-3-hydroxy-dodecanoyl-ACP  (cytosol)

43. 13-methyl-3-oxo-tetra-decanoyl-ACP:NADP+ oxidoreductase (rxn05401_c0), EC 1.1.1.100
   H+ + NADPH + 13-methyl-3-oxo-tetra-decanoyl-ACP <-> NADP + 13-methyl-3-hydroxy-tetra-decanoyl-ACP  (cytosol)

44. 15-methyl-3-oxo-hexa-decanoyl-ACP:NADP+ oxidoreductase (rxn05405_c0), EC 1.1.1.100
   H+ + NADPH + 15-methyl-3-oxo-hexa-decanoyl-ACP <-> NADP + 15-methyl-3-hydroxy-hexa-decanoyl-ACP  (cytosol)

45. 4-methyl-3-oxo-pentanoyl-ACP:NADP+ oxidoreductase (rxn05410_c0), EC 1.1.1.100
   H+ + NADPH + 4-methyl-3-oxo-pentanoyl-ACP <-> NADP + 4-methyl-3-hydroxy-pentanoyl-ACP  (cytosol)

46. 6-methyl-3-oxo-heptanoyl-ACP:NADP+ oxidoreductase (rxn05414_c0), EC 1.1.1.100
   H+ + NADPH + 6-methyl-3-oxo-heptanoyl-ACP <-> NADP + 6-methyl-3-hydroxy-heptanoyl-ACP  (cytosol)

47. 8-methyl-3-oxo-nonanoyl-ACP:NADP+ oxidoreductase (rxn05418_c0), EC 1.1.1.100
   H+ + NADPH + 8-methyl-3-oxo-nonanoyl-ACP <-> NADP + 8-methyl-3-hydroxy-nonanoyl-ACP  (cytosol)

48. 10-methyl-3-oxo-undecanoyl-ACP:NADP+ oxidoreductase (rxn05422_c0), EC 1.1.1.100
   H+ + NADPH + 10-methyl-3-oxo-undecanoyl-ACP <-> NADP + 10-methyl-3-hydroxy-undecanoyl-ACP  (cytosol)

49. 12-methyl-3-oxo-tridecanoyl-ACP:NADP+ oxidoreductase (rxn05426_c0), EC 1.1.1.100
   H+ + NADPH + 12-methyl-3-oxo-tridecanoyl-ACP <-> NADP + 12-methyl-3-hydroxy-tridecanoyl-ACP  (cytosol)

50. 14-methyl-3-oxo-pentadecanoyl-ACP:NADP+ oxidoreductase (rxn05430_c0), EC 1.1.1.100
   H+ + NADPH + 14-methyl-3-oxo-pentadecanoyl-ACP <-> NADP + 14-methyl-3-hydroxy-pentadecanoyl-ACP  (cytosol)

51. 3-Hydroxyoctodecanoyl-ACP:NADP+ oxidoreductase (rxn05461_c0), EC 1.1.1.100
   H+ + NADPH + 3-Oxooctodecanoyl-ACP <-> NADP + 3-Hydroxyoctodecanoyl-ACP  (cytosol)

52. acyl-[acyl-carrier-protein]:NAD+ oxidoreductase (rxn05994_c0), EC 1.3.1.9
   H+ + NADH + trans-2,3-Dehydroacyl-[acyl-carrier protein] -> NAD + Acyl-[acyl-carrier protein]  (cytosol)
   Genes: CP170812_1_1158

53. (3R)-3-Hydroxypalmitoyl-[acyl-carrier protein] hydro-lyase (rxn06698_c0), EC 4.2.1.59
   R-3-hydroxypalmitoyl-acyl-carrierprotein- <-> H2O + 2-Hexadecenoyl-[acyl-carrier protein]  (cytosol)

54. rxn07579 (rxn07579_c0), EC 1.3.1.9
   H+ + NADH + (2E)-Octadecenoyl-[acp] -> NAD + Stearoyl-[acyl-carrier protein]  (cytosol)
   Genes: CP170812_1_1158

55. 3-oxoacyl-[acyl-carrier-protein] synthase (n-C12:1) (rxn07997_c0), EC 2.3.1.179, 2.3.1.41
   H+ + Malonyl-acyl-carrierprotein- + cis-dec-3-enoyl-[acyl-carrier protein] -> CO2 + ACP + 3-oxo-cis-dodec-5-enoyl-[acyl-carrier protein]  (cytosol)
   Genes: CP170812_1_1162

56. 3-oxoacyl-[acyl-carrier-protein] reductase (n-C12:1) (rxn07987_c0), EC 1.1.1.100
   H+ + NADPH + 3-oxo-cis-dodec-5-enoyl-[acyl-carrier protein] <-> NADP + (R)-3-hydroxy-cis-dodec-5-enoyl-[acyl-carrier protein]  (cytosol)

57. 3-hydroxyacyl-[acyl-carrier-protein] dehydratase (n-C12:1) (rxn07976_c0), EC 4.2.1.59
   (R)-3-hydroxy-cis-dodec-5-enoyl-[acyl-carrier protein] -> H2O + trans-3-cis-5-dodecenoyl-[acyl-carrier protein]  (cytosol)

58. enoyl-[acyl-carrier-protein] reductase (NADH) (n-C12:1) (rxn08386_c0), EC 1.3.1.9
   H+ + NADH + trans-3-cis-5-dodecenoyl-[acyl-carrier protein] <-> NAD + cis-dodec-5-enoyl-[acyl-carrier protein]  (cytosol)
   Genes: CP170812_1_1158

59. 3-oxoacyl-[acyl-carrier-protein] synthase (n-C14:1) (rxn07998_c0), EC 2.3.1.179, 2.3.1.41
   H+ + Malonyl-acyl-carrierprotein- + cis-dodec-5-enoyl-[acyl-carrier protein] -> CO2 + ACP + 3-oxo-cis-myristol-7-eoyl-[acyl-carrier protein]  (cytosol)
   Genes: CP170812_1_1162

60. 3-oxoacyl-[acyl-carrier-protein] reductase (n-C14:1) (rxn07989_c0), EC 1.1.1.100
   H+ + NADPH + 3-oxo-cis-myristol-7-eoyl-[acyl-carrier protein] <-> NADP + (R)-3-hydroxy-cis-myristol-7-eoyl-[acyl-carrier protein]  (cytosol)

61. 3-hydroxyacyl-[acyl-carrier-protein] dehydratase (n-C14:1) (rxn07977_c0), EC 4.2.1.59
   (R)-3-hydroxy-cis-myristol-7-eoyl-[acyl-carrier protein] -> H2O + trans-3-cis-7-myristoleoyl-[acyl-carrier protein]  (cytosol)

62. enoyl-[acyl-carrier-protein] reductase (NADH) (n-C14:1) (rxn08390_c0), EC 1.3.1.9
   H+ + NADH + trans-3-cis-7-myristoleoyl-[acyl-carrier protein] <-> NAD + Tetradecenoyl-ACP  (cytosol)
   Genes: CP170812_1_1158

63. 3-oxoacyl-[acyl-carrier-protein] synthase (n-C16:1) (rxn08000_c0), EC 2.3.1.179, 2.3.1.41
   H+ + Malonyl-acyl-carrierprotein- + Tetradecenoyl-ACP -> CO2 + ACP + 3-oxo-cis-palm-9-eoyl-[acyl-carrier protein]  (cytosol)
   Genes: CP170812_1_1162

64. 3-oxoacyl-[acyl-carrier-protein] reductase (n-C16:1) (rxn07991_c0), EC 1.1.1.100
   H+ + NADPH + 3-oxo-cis-palm-9-eoyl-[acyl-carrier protein] <-> NADP + (R)-3-hydroxy-cis-palm-9-eoyl-[acyl-carrier protein]  (cytosol)

65. 3-hydroxyacyl-[acyl-carrier-protein] dehydratase (n-C16:1) (rxn07978_c0), EC 4.2.1.59
   (R)-3-hydroxy-cis-palm-9-eoyl-[acyl-carrier protein] -> H2O + trans-3-cis-9-palmitoleoyl-[acyl-carrier protein]  (cytosol)

66. enoyl-[acyl-carrier-protein] reductase (NADH) (n-C16:1) (rxn08394_c0), EC 1.3.1.9
   H+ + NADH + trans-3-cis-9-palmitoleoyl-[acyl-carrier protein] <-> NAD + Hexadecenoyl-ACP  (cytosol)
   Genes: CP170812_1_1158

67. 3-oxoacyl-[acyl-carrier-protein] synthase (n-C18:1) (rxn08002_c0), EC 2.3.1.179, 2.3.1.41
   H+ + Malonyl-acyl-carrierprotein- + Hexadecenoyl-ACP -> CO2 + ACP + 3-oxo-cis-vacc-11-enoyl-[acyl-carrier protein]  (cytosol)
   Genes: CP170812_1_1162

68. 3-oxoacyl-[acyl-carrier-protein] reductase (n-C18:1) (rxn07993_c0), EC 1.1.1.100
   H+ + NADPH + 3-oxo-cis-vacc-11-enoyl-[acyl-carrier protein] <-> NADP + (R)-3-hydroxy-cis-vacc-11-enoyl-[acyl-carrier protein]  (cytosol)

69. 3-hydroxyacyl-[acyl-carrier-protein] dehydratase (n-C18:1) (rxn07980_c0), EC 4.2.1.59
   (R)-3-hydroxy-cis-vacc-11-enoyl-[acyl-carrier protein] -> H2O + trans-3-cis-11-vacceoyl-[acyl-carrier protein]  (cytosol)

70. enoyl-[acyl-carrier-protein] reductase (NADH) (n-C18:1) (rxn08398_c0), EC 1.3.1.9
   H+ + NADH + trans-3-cis-11-vacceoyl-[acyl-carrier protein] <-> NAD + Octadecenoyl-ACP  (cytosol)
   Genes: CP170812_1_1158

71. b-ketoacyl synthetase (Iso-C14:0) (rxn13667_c0), EC 2.3.1.179, 2.3.1.41
   12 H+ + 8 NADPH + 4 Malonyl-acyl-carrierprotein- + Iso-C6:0 ACP -> 4 H2O + 4 CO2 + 8 NADP + 4 ACP + Iso-C14:0 ACP  (cytosol)
   Genes: CP170812_1_1162

72. b-ketoacyl synthetase (Iso-C15:0) (rxn13668_c0), EC 2.3.1.179, 2.3.1.41
   12 H+ + 8 NADPH + 4 Malonyl-acyl-carrierprotein- + Iso-C7:0 ACP -> 4 H2O + 4 CO2 + 8 NADP + 4 ACP + iso-C15:0 ACP  (cytosol)
   Genes: CP170812_1_1162

73. b-ketoacyl synthetase (C15:0) (rxn13669_c0), EC 2.3.1.179, 2.3.1.41
   15 H+ + 10 NADPH + 5 Malonyl-acyl-carrierprotein- + Fatty Acid (n-C5:0 ACP) -> 5 H2O + 5 CO2 + 10 NADP + 5 ACP + pentadecanoyl-ACP (n-C15:0ACP)  (cytosol)
   Genes: CP170812_1_1162

74. b-ketoacyl synthetase (Iso-C16:0) (rxn13671_c0), EC 2.3.1.179, 2.3.1.41
   15 H+ + 10 NADPH + 5 Malonyl-acyl-carrierprotein- + Iso-C6:0 ACP -> 5 H2O + 5 CO2 + 10 NADP + 5 ACP + Iso-C16:0 ACP  (cytosol)
   Genes: CP170812_1_1162

75. b-ketoacyl synthetase (C17:0) (rxn13673_c0), EC 2.3.1.179, 2.3.1.41
   18 H+ + 12 NADPH + 6 Malonyl-acyl-carrierprotein- + Fatty Acid (n-C5:0 ACP) -> 6 H2O + 6 CO2 + 12 NADP + 6 ACP + heptadecanoyl-ACP (n-C17:0ACP)  (cytosol)
   Genes: CP170812_1_1162

Genes: CP170812_1_1158, CP170812_1_1157, CP170812_1_1162